One subsystem of blankName (saracardoso/Metabolic_Models), a genome-scale metabolic model of Homo sapiens: 40 reactions and 81 genes.

- ethanol + NAD+ → acetaldehyde + H+ + NADH in the cytosol. MAR03905 (EC 1.1.1.1, 1.1.1.71), encoded by ADHFE1 or ADH6 or PTGR3 or ADH1A or ADH7 or ADH1B or ADH5 or ADH4 or ADH1C. PMID 10868354, 12491384, 12818203, 14674758, 15289102, 15299346, 15327949, 15682493, 15713978. Closed in the default model.
- acetaldehyde + H2O + NADP+ → acetate + 2 H+ + NADPH in the cytosol. MAR04283 (EC 1.2.1.5), encoded by ALDH3B1 or ALDH3A1 or ALDH3B2 or ALDH1A3. PMID 16411662, 2060039, 7779080, 8155713, 8605195, 9228057. Closed in the default model.
- acetate + ATP + CoA → acetyl-CoA + AMP + PPi in the cytosol. MAR04097 (EC 6.2.1.1), encoded by ACSS2. PMID 10843999, 11150295, 2884217, 4737256, 5995. Closed in the default model.
- acetate + ATP + H+ → acetyl adenylate + PPi in the cytosol. MAR04133 (EC 6.2.1.1), encoded by ACSS2. PMID 10843999, 14086739, 238571, 2901103. Closed in the default model.
- acetyl adenylate + CoA → acetyl-CoA + AMP + H+ in the cytosol. MAR04108 (EC 6.2.1.1), encoded by ACSS2. PMID 10843999, 14086739, 238571, 2901103. Closed in the default model.
- ethanol + NADP+ → acetaldehyde + H+ + NADPH in the cytosol. MAR03907 (EC 1.1.1.2), encoded by AKR1A1.
- CoA + NAD+ + pyruvate → acetyl-CoA + CO2 + NADH in the mitochondria. MAR04137 (EC 1.2.4.1, 2.3.1.12, 1.8.1.4, 1.2.1.51), encoded by DLD and PDHX and (PDHA1 or PDHA2) and DLAT and PDHB. PMID 11079566, 2643922, 8548923, 2249846.
- H+ + NADH + pyruvate ⇌ L-lactate + NAD+ in the peroxisome. MAR04281 (EC 1.1.1.27), encoded by LDHB or LDHA or UEVLD or LDHC or LDHAL6A or LDHAL6B. PMID 12042361, 17045662, 7449128, 9927705.
- acetaldehyde + H2O + NAD+ → acetate + 2 H+ + NADH in the mitochondria. MAR08357 (EC 1.2.1.3), encoded by ALDH3A2 or ALDH2 or ALDH1B1 or ALDH9A1 or ALDH7A1. Closed in the default model.
- acetate + ATP + CoA → acetyl-CoA + AMP + PPi in the mitochondria. MAR04099 (EC 6.2.1.1), encoded by ACSS3 or ACSS1. PMID 10843999, 11150295, 2884217, 4737256, 5995. Closed in the default model.
- H2O + methylglyoxal + NADP+ → 2 H+ + NADPH + pyruvate in the cytosol. MAR04360 (EC 1.2.1.49), encoded by PTGR3. PMID 20958, 4383524, 4391087, 6014, 7107625, 7107626, 7144586, 7763257, 7993370.
- H+ + NADH + pyruvate ⇌ L-lactate + NAD+ in the cytosol. MAR04388 (EC 1.1.1.27), encoded by LDHB or LDHA or UEVLD or LDHC or LDHAL6A or LDHAL6B. PMID 12042361, 17045662, 7449128, 9927705.
- 2-phospho-D-glycerate ⇌ H2O + PEP in the cytosol. MAR04363 (EC 4.2.1.11), encoded by ENO1 or ENO3 or ENO2. PMID 3536714, 7357031.
- ADP + H+ + PEP → ATP + pyruvate in the cytosol. MAR04358 (EC 2.7.1.40), encoded by PKM or TMEM54 or PKLR or HCN3. PMID 1009117, 7154942.
- 2-phospho-D-glycerate ⇌ 3-phospho-D-glycerate in the cytosol. MAR04365 (EC 5.4.2.11), encoded by PGAM2 or PGAM1 or BPGM or PGAM4. PMID 2840859, 6322090, 9688259.
- 1,3-bisphospho-D-glycerate + ADP ⇌ 3-phospho-D-glycerate + ATP in the cytosol. MAR04368 (EC 2.7.2.3), encoded by CRISP3 or PGK1 or MIA3 or PGK2. PMID 367367, 4203909.
- 1,3-bisphospho-D-glycerate + H2O → 3-phospho-D-glycerate + H+ + Pi in the cytosol. MAR04370 (EC 3.6.1.7), encoded by ACYP1 or ACYP2.
- 1,3-bisphospho-D-glycerate → 2,3-bisphospho-D-glycerate + H+ in the cytosol. MAR04371 (EC 5.4.2.1, 5.4.2.4), encoded by PGAM2 or PGAM1 or BPGM or PGAM4.
- 2,3-bisphospho-D-glycerate + H2O → 3-phospho-D-glycerate + Pi in the cytosol. MAR04372 (EC 3.1.3.13), encoded by BPGM. Closed in the default model.
- 1,3-bisphospho-D-glycerate + H+ + NADH ⇌ GAP + NAD+ + Pi in the cytosol. MAR04373 (EC 1.2.1.12), encoded by GAPDHS or GAPDH. PMID 12027953, 14993695, 3370218, 7144574.
- DHAP + GAP ⇌ fructose-1,6-bisphosphate in the cytosol. MAR04375 (EC 4.1.2.13), encoded by ALDOC or ALDOB or ALDOA or LOC112694756. PMID 10641038, 10797566, 12417303, 12676688, 1392515, 2752067.
- fructose-1,6-bisphosphate + H2O → fructose-6-phosphate + Pi in the cytosol. MAR04377 (EC 3.1.3.11), encoded by FBP2 or FBP1. PMID 15295071, 214743, 3032541. Closed in the default model.
- ATP + fructose-6-phosphate → ADP + fructose-1,6-bisphosphate + H+ in the cytosol. MAR04379 (EC 2.7.1.11), encoded by PFKP or PFKL or PFKM. PMID 12049998, 5667967. Closed in the default model.
- fructose-6-phosphate + UTP → fructose-1,6-bisphosphate + H+ + UDP in the cytosol. MAR04301 (EC 2.7.1.11), encoded by PFKP or PFKL or PFKM or CFAP410. PMID 11945275, 4276999. Closed in the default model.
- fructose-6-phosphate ⇌ glucose-6-phosphate in the cytosol. MAR04381 (EC 5.3.1.9), encoded by GPI. PMID 2272676, 2843500.
- beta-D-glucose-6-phosphate ⇌ glucose-6-phosphate in the cytosol. MAR07748 (EC 5.3.1.9), encoded by GPI.
- beta-D-glucose-6-phosphate ⇌ fructose-6-phosphate in the cytosol. MAR07749 (EC 5.3.1.9), encoded by GPI.
- DHAP ⇌ GAP in the cytosol. MAR04391 (EC 5.3.1.1), encoded by TPI1. PMID 1168838, 15262334, 15522269, 1959537, 2339591.
- glucose-1-phosphate → glucose-6-phosphate in the cytosol. MAR04396 (EC 5.4.2.2, 5.4.2.5, 5.4.2.6, 5.2.2.2), encoded by PGM1 or PGM5 or PGM2. PMID 600270. Closed in the default model.
- glucose-6-phosphate + H2O → glucose + Pi in the endoplasmic reticulum. MAR04521 (EC 3.1.3.9), encoded by G6PC1 or G6PC3 or G6PC2. PMID 12101013, 12485600, 1662952, 6291517, 6321405, 6935637.
- H+ + lipoamide + pyruvate → CO2 + S-acetyldihydrolipoamide in the mitochondria. MAR06410 (EC 1.2.4.1), encoded by (PDHA1 and PDHB) or (PDHA2 and PDHB). PMID 18032470, 2323578, 2748588.
- CoA + S-acetyldihydrolipoamide → acetyl-CoA + dihydrolipoamide in the mitochondria. MAR06412 (EC 2.3.1.12), encoded by (DLD and PDHA1 and DLAT and PDHB) or (DLD and DLAT and PDHA2 and PDHB). PMID 12108679, 14741190.
- beta-D-glucose ⇌ glucose in the cytosol. MAR07745 (EC 5.1.3.3), encoded by GALM.
- ATP + glucose → ADP + glucose-6-phosphate + H+ in the cytosol. MAR04394 (EC 2.7.1.1, 2.7.1.2, 2.7.1.147), encoded by GCK or HKDC1 or HK1 or ADPGK or HK2 or HK3. PMID 16906315, 7061426, 7150652, 8717435. Closed in the default model.
- ATP + beta-D-glucose → ADP + beta-D-glucose-6-phosphate + H+ in the cytosol. MAR07746 (EC 2.7.1.1, 2.7.1.2), encoded by GCK or HKDC1 or HK1 or HK2 or HK3. Closed in the default model.
- ADP + beta-D-glucose → AMP + beta-D-glucose-6-phosphate + H+ in the cytosol. MAR07747 (EC 2.7.1.147), encoded by ADPGK.
- ethanol + H2O2 → acetaldehyde + 2 H2O in the peroxisome. MAR08360 (EC 1.11.1.6), encoded by CAT.
- ethanol + H+ + NADPH + O2 → acetaldehyde + 2 H2O + NADP+ in the cytosol. MAR08757, encoded by CYP2E1. Closed in the default model.
- FAD [mitochondria] + sn-glycerol-3-phosphate [cytosol] → DHAP [cytosol] + FADH2 [mitochondria]. Glycerol-3-Phosphate Dehydrogenase (FAD), Mitochondrial (EC 1.1.99.5), encoded by GPD2. PMID 11385633, 8549872. Closed in the default model.
- DHAP + erythrose-4-phosphate → sedoheptulose-1,7-bisphosphate in the cytosol. MAR04355 (EC 4.1.2.13), encoded by ALDOC or ALDOB or ALDOA or LOC112694756. PMID 10214945, 2198022, 4052378, 4084320, 6952783. Closed in the default model.

Subsystem: Glycolysis / Gluconeogenesis